One subsystem of LF_bin_15_pep (JianfengLiu1/Biohydrogen_GEMs_iMeta), a genome-scale metabolic model of an organism or community that the file does not name: 60 reactions and 41 genes.
The model file names no subsystems; reactions are grouped by the subsystem or pathway that their identifiers have in BiGG, VMH, KEGG or MetaCyc, so a group may be only a fragment of its pathway.

1. Adenosyl cobinamide kinase, EC 2.7.1.156
   Adenosyl cobinamide + ATP -> Adenosyl cobinamide phosphate + ADP + H+  (cytosol)
   Genes: LF_bin_15_GM002278

2. S-adenosylmethione:2-demethylmenaquinone methyltransferase
   2-Demethylmenaquinone 8 + S-Adenosyl-L-methionine -> S-Adenosyl-L-homocysteine + H+ + Menaquinone 8  (cytosol)
   Genes: LF_bin_15_GM001283

3. 3,4-Dihydroxy-2-butanone-4-phosphate synthase, EC 4.1.99.12
   D-Ribulose 5-phosphate -> 3,4-dihydroxy-2-butanone 4-phosphate + Formate  (cytosol)
   Genes: LF_bin_15_GM002233

4. Riboflavin synthase, EC 2.5.1.78, 2.5.1.9
   4-(1-D-Ribitylamino)-5-aminouracil + 3,4-dihydroxy-2-butanone 4-phosphate -> 6,7-Dimethyl-8-(1-D-ribityl)lumazine + 2 H2O + Phosphate  (cytosol)
   Genes: LF_bin_15_GM002232 or LF_bin_15_GM002234 or (LF_bin_15_GM002232 and LF_bin_15_GM002234)

5. Riboflavin synthase, EC 2.5.1.9
   2 6,7-Dimethyl-8-(1-D-ribityl)lumazine -> 4-(1-D-Ribitylamino)-5-aminouracil + Riboflavin C17H20N4O6  (cytosol)
   Genes: LF_bin_15_GM002232 or LF_bin_15_GM002234 or (LF_bin_15_GM002232 and LF_bin_15_GM002234)

6. Riboflavin kinase, EC 2.7.1.26
   ATP + Riboflavin C17H20N4O6 -> ADP + FMN C17H19N4O9P + H+  (cytosol)
   Genes: LF_bin_15_GM002217

7. FMN adenylyltransferase, EC 2.7.7.2
   ATP + FMN C17H19N4O9P + H+ -> FAD + Diphosphate  (cytosol)
   Genes: LF_bin_15_GM002217

8. Dihydroneopterin aldolase reversible, EC 4.1.2.25
   Dihydroneopterin <-> 6-hydroxymethyl dihydropterin + Glycolaldehyde  (cytosol)
   Genes: LF_bin_15_GM000897 or LF_bin_15_GM001619

9. 6-hydroxymethyl-dihydropterin pyrophosphokinase, EC 2.7.6.3
   6-hydroxymethyl dihydropterin + ATP -> 6-hydroxymethyl-dihydropterin pyrophosphate + AMP + H+  (cytosol)
   Genes: LF_bin_15_GM000896

10. Dihydropteroate synthase, EC 2.5.1.15
   4-Aminobenzoate + 6-hydroxymethyl-dihydropterin pyrophosphate -> Dihydropteroate + Diphosphate  (cytosol)
   Genes: LF_bin_15_GM000898

11. Dihydrofolate synthase, EC 6.3.2.12, 6.3.2.17
   ATP + Dihydropteroate + L-Glutamate -> ADP + 7,8-Dihydrofolate + H+ + Phosphate  (cytosol)
   Genes: LF_bin_15_GM000814

12. Dihydrofolate reductase, EC 1.5.1.3
   7,8-Dihydrofolate + H+ + NADPH <-> NADP+ + 5,6,7,8-Tetrahydrofolate  (cytosol)
   Genes: LF_bin_15_GM000898

13. 2-dehydropantoate 2-reductase, EC 1.1.1.169
   2-Dehydropantoate + H+ + NADPH -> NADP+ + (R)-Pantoate  (cytosol)
   Genes: LF_bin_15_GM000893 or LF_bin_15_GM001772

14. Pantothenate synthase, EC 6.3.2.1
   Beta-Alanine + ATP + (R)-Pantoate -> AMP + H+ + (R)-Pantothenate + Diphosphate  (cytosol)

15. Pantothenate kinase, EC 2.7.1.33
   ATP + (R)-Pantothenate -> D-4'-Phosphopantothenate + ADP + H+  (cytosol)

16. Phosphopantothenate-cysteine ligase, EC 6.3.2.5
   D-4'-Phosphopantothenate + CTP + L-Cysteine -> N-((R)-4-Phosphopantothenoyl)-L-cysteine + CMP + H+ + Diphosphate  (cytosol)
   Genes: LF_bin_15_GM002256

17. Phosphopantothenoylcysteine decarboxylase, EC 4.1.1.36
   N-((R)-4-Phosphopantothenoyl)-L-cysteine + H+ -> CO2 + Pantetheine 4'-phosphate  (cytosol)
   Genes: LF_bin_15_GM002256

18. Pantetheine-phosphate adenylyltransferase, EC 2.7.7.3
   ATP + H+ + Pantetheine 4'-phosphate -> Dephospho-CoA + Diphosphate  (cytosol)
   Genes: LF_bin_15_GM002226

19. Dephospho-CoA kinase, EC 2.7.1.24
   ATP + Dephospho-CoA -> ADP + CoA + H+  (cytosol)
   Genes: LF_bin_15_GM001359

20. GDP diphosphokinase, EC 2.7.6.5
   ATP + GDP -> AMP + H+ + Guanosine 3',5'-bis(diphosphate)  (cytosol)
   Genes: LF_bin_15_GM000918

21. Guanosine-3',5'-bis(diphosphate) 3'-diphosphatase, EC 3.1.7.2
   H2O + Guanosine 3',5'-bis(diphosphate) -> GDP + Diphosphate  (cytosol)
   Genes: LF_bin_15_GM000918

22. GTP cyclohydrolase I, EC 3.5.4.16
   GTP + H2O -> 2-Amino-4-hydroxy-6-(erythro-1,2,3-trihydroxypropyl)dihydropteridine triphosphate + Formate + H+  (cytosol)
   Genes: LF_bin_15_GM000610

23. GTP cyclohydrolase II (25drapp), EC 3.5.4.25
   GTP + 3 H2O -> 2,5-Diamino-6-(ribosylamino)-4-(3H)-pyrimidinone 5'-phosphate + Formate + 2 H+ + Diphosphate  (cytosol)
   Genes: LF_bin_15_GM002233

24. Diaminohydroxyphosphoribosylaminopryrimidine deaminase (25drapp), EC 3.5.4.26
   2,5-Diamino-6-(ribosylamino)-4-(3H)-pyrimidinone 5'-phosphate + H2O + H+ -> 5-Amino-6-(5'-phosphoribosylamino)uracil + Ammonium  (cytosol)
   Genes: LF_bin_15_GM002235

25. 5-amino-6-(5-phosphoribosylamino)uracil reductase, EC 1.1.1.193
   5-Amino-6-(5'-phosphoribosylamino)uracil + H+ + NADPH -> 5-Amino-6-(5'-phosphoribitylamino)uracil + NADP+  (cytosol)
   Genes: LF_bin_15_GM002235

26. Pyrimidine phosphatase, EC 3.1.3.-, 3.1.3.104
   5-Amino-6-(5'-phosphoribitylamino)uracil + H2O -> 4-(1-D-Ribitylamino)-5-aminouracil + Phosphate  (cytosol)

27. GTP diphosphokinase, EC 2.7.6.5
   ATP + GTP -> AMP + Guanosine 3'-diphosphate 5'-triphosphate + H+  (cytosol)
   Genes: LF_bin_15_GM000918

28. Guanosine 3'-diphosphate 5'-triphosphate 3'-diphosphatase, EC 3.1.7.2
   Guanosine 3'-diphosphate 5'-triphosphate + H2O -> GTP + Diphosphate  (cytosol)

29. L threonine kinase, EC 2.7.1.177
   ATP + L-Threonine -> ADP + H+ + L-Threonine O-3-phosphate  (cytosol)
   Genes: LF_bin_15_GM002243

30. L threonine phosphate decarboxylase, EC 4.1.1.81
   H+ + L-Threonine O-3-phosphate -> D-1-Aminopropan-2-ol O-phosphate + CO2  (cytosol)
   Genes: LF_bin_15_GM002282

31. NAD kinase, EC 2.7.1.23
   ATP + NAD+ -> ADP + H+ + NADP+  (cytosol)
   Genes: LF_bin_15_GM001881

32. NAD synthase (nh3), EC 6.3.1.5, 6.3.5.1
   ATP + Deamino-NAD+ + Ammonium -> AMP + H+ + NAD+ + Diphosphate  (cytosol)

33. Nicotinic acid mononucleotide pyrophosphorylase, EC 6.3.4.21
   ATP + H2O + Nicotinate + 5-Phospho-alpha-D-ribose 1-diphosphate -> ADP + Nicotinate D-ribonucleotide + Phosphate + Diphosphate  (cytosol)
   Genes: LF_bin_15_GM001192

34. Nicotinamide-nucleotide adenylyltransferase, EC 2.7.7.1, 2.7.7.18
   ATP + H+ + NMN -> NAD+ + Diphosphate  (cytosol)
   Genes: LF_bin_15_GM000784

35. Nicotinamide-nucleotide amidase, EC 3.5.1.42
   H2O + NMN -> Ammonium + Nicotinate D-ribonucleotide  (cytosol)
   Genes: LF_bin_15_GM002265

36. Naphthoate synthase, EC 4.1.3.36
   O-Succinylbenzoyl-CoA -> CoA + 1,4-Dihydroxy-2-naphthoate  (cytosol)

37. 1,4-dihydroxy-2-naphthoate octaprenyltransferase, EC 2.5.1.74
   1,4-Dihydroxy-2-naphthoate + H+ + All-trans-Octaprenyl diphosphate -> 2-Demethylmenaquinol 8 + CO2 + Diphosphate  (cytosol)
   Genes: LF_bin_15_GM001143 and LF_bin_15_GM002095

38. S-adenosylmethione:2-demthylmenaquinole methyltransferase (menaquinone 8), EC 2.1.1.163
   2-Demethylmenaquinol 8 + S-Adenosyl-L-methionine -> S-Adenosyl-L-homocysteine + H+ + Menaquinol 8  (cytosol)
   Genes: LF_bin_15_GM001283

39. Sirohydrochlorin dehydrogenase (NAD), EC 1.3.1.76
   Dihydrosirohydrochlorin + NAD+ -> H+ + NADH + Sirohydrochlorin  (cytosol)
   Genes: LF_bin_15_GM000402

40. Sirohydrochlorin ferrochelatase, EC 4.99.1.4
   Fe2+ + Sirohydrochlorin -> 3 H+ + Siroheme  (cytosol)
   Genes: LF_bin_15_GM000402

41. D-alanine transaminase
   D-Alanine + Pyridoxal 5'-phosphate -> Pyridoxamine 5'-phosphate + Pyruvate  (cytosol)
   Genes: LF_bin_15_GM000596

42. Pyridoxamine 5'-phosphate oxidase, EC 1.4.3.5
   H2O + O2 + Pyridoxamine 5'-phosphate -> Hydrogen peroxide + Ammonium + Pyridoxal 5'-phosphate  (cytosol)

43. Alanine transaminase
   L-Alanine + Pyridoxal 5'-phosphate -> Pyridoxamine 5'-phosphate + Pyruvate  (cytosol)
   Genes: LF_bin_15_GM000596

44. 1-deoxy-D-xylulose 5-phosphate synthase, EC 2.2.1.7
   Glyceraldehyde 3-phosphate + H+ + Pyruvate -> CO2 + 1-deoxy-D-xylulose 5-phosphate  (cytosol)
   Genes: LF_bin_15_GM001879

45. 1-deoxy-D-xylulose reductoisomerase, EC 1.1.1.267
   1-deoxy-D-xylulose 5-phosphate + H+ + NADPH -> 2-C-methyl-D-erythritol 4-phosphate + NADP+  (cytosol)
   Genes: LF_bin_15_GM002203

46. 2-C-methyl-D-erythritol 4-phosphate cytidylyltransferase, EC 2.7.7.60
   2-C-methyl-D-erythritol 4-phosphate + CTP + H+ -> 4-(cytidine 5'-diphospho)-2-C-methyl-D-erythritol + Diphosphate  (cytosol)
   Genes: LF_bin_15_GM000604

47. 4-(cytidine 5'-diphospho)-2-C-methyl-D-erythritol kinase, EC 2.7.1.148
   4-(cytidine 5'-diphospho)-2-C-methyl-D-erythritol + ATP -> 2-phospho-4-(cytidine 5'-diphospho)-2-C-methyl-D-erythritol + ADP + H+  (cytosol)
   Genes: LF_bin_15_GM001841

48. 2-C-methyl-D-erythritol 2,4-cyclodiphosphate synthase, EC 4.6.1.12
   2-phospho-4-(cytidine 5'-diphospho)-2-C-methyl-D-erythritol -> 2-C-methyl-D-erythritol 2,4-cyclodiphosphate + CMP  (cytosol)

49. 2C-methyl-D-erythritol 2,4 cyclodiphosphate dehydratase
   2-C-methyl-D-erythritol 2,4-cyclodiphosphate + NADH -> 1-hydroxy-2-methyl-2-(E)-butenyl 4-diphosphate + H2O + NAD+  (cytosol)
   Genes: LF_bin_15_GM002205

50. 1-hydroxy-2-methyl-2-(E)-butenyl 4-diphosphate reductase (dmpp), EC 1.17.1.2
   1-hydroxy-2-methyl-2-(E)-butenyl 4-diphosphate + H+ + NADH -> Dimethylallyl diphosphate + H2O + NAD+  (cytosol)
   Genes: LF_bin_15_GM001700

51. Dimethylallyltranstransferase, EC 2.5.1.1
   Dimethylallyl diphosphate + Isopentenyl diphosphate -> Geranyl diphosphate + Diphosphate  (cytosol)
   Genes: LF_bin_15_GM001873

52. Geranyltranstransferase, EC 2.5.1.10
   Geranyl diphosphate + Isopentenyl diphosphate -> Farnesyl diphosphate + Diphosphate  (cytosol)
   Genes: LF_bin_15_GM001198 or LF_bin_15_GM001873

53. Undecaprenyl diphosphate synthase, EC 2.5.1.31
   Farnesyl diphosphate + 8 Isopentenyl diphosphate + H+ -> 8 Diphosphate + Undecaprenyl diphosphate  (cytosol)
   Genes: LF_bin_15_GM001198 or LF_bin_15_GM002200

54. 1-hydroxy-2-methyl-2-(E)-butenyl 4-diphosphate reductase (ipdp), EC 1.17.1.2
   1-hydroxy-2-methyl-2-(E)-butenyl 4-diphosphate + H+ + NADH -> H2O + Isopentenyl diphosphate + NAD+  (cytosol)
   Genes: LF_bin_15_GM001700

55. Glutamate-1-semialdehyde aminotransferase, EC 5.4.3.8
   L-Glutamate 1-semialdehyde <-> 5-Amino-4-oxopentanoate  (cytosol)

56. Porphobilinogen synthase, EC 4.2.1.24
   2 5-Amino-4-oxopentanoate -> 2 H2O + H+ + Porphobilinogen  (cytosol)
   Genes: LF_bin_15_GM000304

57. Hydroxymethylbilane synthase, EC 2.5.1.61, 4.3.1.8
   H2O + 4 Porphobilinogen -> Hydroxymethylbilane + 4 Ammonium  (cytosol)
   Genes: LF_bin_15_GM000404

58. Uroporphyrinogen-III synthase, EC 4.2.1.75
   Hydroxymethylbilane -> H2O + Uroporphyrinogen III  (cytosol)

59. Glutamyl-tRNA reductase, EC 1.2.1.70
   L-Glutamyl-tRNA(Glu) + H+ + NADPH -> L-Glutamate 1-semialdehyde + NADP+ + TRNA (Glu)  (cytosol)
   Genes: LF_bin_15_GM000403

60. Glutamyl-tRNA synthetase, EC 6.1.1.17, 6.1.1.24
   ATP + L-Glutamate + TRNA (Glu) -> AMP + L-Glutamyl-tRNA(Glu) + Diphosphate  (cytosol)

Subsystem: Cofactor and Prosthetic Group Biosynthesis